AGORA2 Blautia nov ERR1022435: Pyrimidine synthesis
Organism: Blautia nov ERR1022435
12 reactions and 18 genes.

- 2 ATP + L-glutamine + Water + Bicarbonate → 2 ADP + Carbamoyl phosphate + L-glutamate + 2 proton + hydrogenphosphate in the cytosol. Carbamoyl-Phosphate Synthase (Glutamine-Hydrolysing) (EC 6.3.5.5), encoded by ERR1022435.contigs.RAST.CDS.1810 and ERR1022435.contigs.RAST.CDS.1811. Rhea 18636; KEGG R00575; MetaNetX MNXR96485.
- L-aspartate + Carbamoyl phosphate → N-Carbamoyl-L-aspartate + proton + hydrogenphosphate in the cytosol. aspartate carbamoyltransferase (EC 2.1.3.2), encoded by ERR1022435.contigs.RAST.CDS.2090 or ERR1022435.contigs.RAST.CDS.2089. Rhea 20016; KEGG R01397; MetaNetX MNXR96080.
- (S)-dihydroorotate + Water ⇌ N-Carbamoyl-L-aspartate + proton in the cytosol. Dihydroorotase (EC 3.5.2.3), encoded by ERR1022435.contigs.RAST.CDS.2648. Rhea 24299; KEGG R01993; MetaNetX MNXR97428.
- ATP + L-glutamine + Water + UTP → ADP + CTP + L-glutamate + 2 proton + hydrogenphosphate in the cytosol. CTP Synthase (Glutamine) (EC 6.3.4.2), encoded by ERR1022435.contigs.RAST.CDS.1648. Rhea 26429; KEGG R00573; MetaNetX MNXR96945.
- (S)-dihydroorotate + Ubiquinone-8 → Orotate + Ubiquinol-8 in the cytosol. dihydoorotic acid dehydrogenase (quinone8) (EC 1.3.5.2), encoded by ERR1022435.contigs.RAST.CDS.1270 and ERR1022435.contigs.RAST.CDS.1271. MetaNetX MNXR68704.
- Orotate + 5-Phospho-alpha-D-ribose 1-diphosphate → Orotidine 5-phosphate + Diphosphate in the cytosol. Orotidine-5-phosphate pyrophosphate phosphoribosyltransferase (EC 2.4.2.10), encoded by ERR1022435.contigs.RAST.CDS.1273. MetaNetX MNXR69599.
- proton + Orotidine 5-phosphate → Carbon dioxide + UMP in the cytosol. Orotidine-5-Phosphate Decarboxylase (EC 4.1.1.23), encoded by ERR1022435.contigs.RAST.CDS.1269. Rhea 11599; KEGG R00965; MetaNetX MNXR102190.
- (S)-dihydroorotate + Menaquinone 8 → Menaquinol 8 + Orotate in the cytosol. dihydroorotic acid (menaquinone-8) (EC 1.3.5.2), encoded by ERR1022435.contigs.RAST.CDS.1271 and ERR1022435.contigs.RAST.CDS.1270. MetaNetX MNXR26702.
- ATP + Uridine → ADP + proton + UMP in the cytosol. Uridine Kinase (ATP:Uridine) (EC 2.7.1.213, 2.7.1.48), encoded by ERR1022435.contigs.RAST.CDS.2087. KEGG R00964; MetaNetX MNXR105162.
- GTP + Uridine → GDP + proton + UMP in the cytosol. uridine kinase (GTP:Uridine) (EC 2.7.1.48), encoded by ERR1022435.contigs.RAST.CDS.2087. KEGG R00968; MetaNetX MNXR105163.
- ITP(3-) + Uridine → proton + IDP(3-) + UMP in the cytosol. uridine kinase (ITP:Uridine) (EC 2.7.1.48), encoded by ERR1022435.contigs.RAST.CDS.2087. KEGG R00970; MetaNetX MNXR105164.
- alpha-D-Ribose 5-phosphate + uracil ⇌ Water + Pseudouridine 5-phosphate in the cytosol. yUMP synthetase (EC 4.2.1.70), encoded by (ERR1022435.contigs.RAST.CDS.2801 and ERR1022435.contigs.RAST.CDS.2107) or unknown genes and ERR1022435.contigs.RAST.CDS.1213 and (ERR1022435.contigs.RAST.CDS.994 or ERR1022435.contigs.RAST.CDS.3847 or ERR1022435.contigs.RAST.CDS.2043) and ERR1022435.contigs.RAST.CDS.3814 and unknown gene). MetaNetX MNXR70083.

Genes: ERR1022435.contigs.RAST.CDS.2090, ERR1022435.contigs.RAST.CDS.2089, ERR1022435.contigs.RAST.CDS.1810, ERR1022435.contigs.RAST.CDS.1811, ERR1022435.contigs.RAST.CDS.1648, ERR1022435.contigs.RAST.CDS.1270, ERR1022435.contigs.RAST.CDS.1271, ERR1022435.contigs.RAST.CDS.2648, ERR1022435.contigs.RAST.CDS.1269, ERR1022435.contigs.RAST.CDS.1273, ERR1022435.contigs.RAST.CDS.2087, ERR1022435.contigs.RAST.CDS.2801, ERR1022435.contigs.RAST.CDS.2107, ERR1022435.contigs.RAST.CDS.1213, ERR1022435.contigs.RAST.CDS.994, ERR1022435.contigs.RAST.CDS.3847, ERR1022435.contigs.RAST.CDS.2043, ERR1022435.contigs.RAST.CDS.3814